Gut microbiome atlas model msp_0964: Alanine, aspartate and glutamate metabolism
Organism: [Clostridium] sp. CAG:571 (metagenomic species pangenome msp_0964)
11 reactions.
The model file names no subsystems; reactions are grouped by the subsystem or pathway that their identifiers have in BiGG, VMH, KEGG or MetaCyc, so a group may be only a fragment of its pathway.

- NADPH + NH3 + 2-Oxoglutarate + H+ -> H2O + NADP + L-Glutamate in the cytosol. L-Glutamate:NADP+ oxidoreductase (deaminating) (EC 1.4.1.3, 1.4.1.4), no gene assigned.
- ATP + NH3 + L-Glutamate -> ADP + Phosphate + L-Glutamine + H+ in the cytosol. L-Glutamate:ammonia ligase (ADP-forming) (EC 6.3.1.2), no gene assigned.
- NADPH + 2-Oxoglutarate + L-Glutamine + H+ -> NADP + 2 L-Glutamate in the cytosol. L-Glutamate:NADP+ oxidoreductase (transaminating) (EC 1.4.1.13), no gene assigned.
- 2-Oxoglutarate + L-Alanine <-> Pyruvate + L-Glutamate in the cytosol. L-Alanine:2-oxoglutarate aminotransferase (EC 2.6.1.2), no gene assigned.
- L-Glutamate + H+ -> CO2 + GABA in the cytosol. L-Glutamate 1-carboxy-lyase (EC 4.1.1.15, 4.1.1.19), no gene assigned.
- 2-Oxoglutarate + GABA <-> L-Glutamate + 4-Oxobutanoate in the cytosol. 4-Aminobutanoate:2-oxoglutarate aminotransferase (EC 2.6.1.19), no gene assigned.
- H2O + ATP + L-Aspartate + L-Glutamine -> PPi + AMP + L-Glutamate + L-Asparagine in the cytosol. L-aspartate:L-glutamine amido-ligase (AMP-forming) (EC 6.3.5.4), no gene assigned.
- L-Glutamine + D-fructose-6-phosphate -> L-Glutamate + D-Glucosamine phosphate in the cytosol. L-Glutamine:D-fructose-6-phosphate aminotransferase (hexose (EC 2.6.1.16), no gene assigned.
- H2O + O2 + L-Aspartate -> NH3 + H2O2 + Oxaloacetate in the cytosol. L-Aspartic acid:oxygen oxidoreductase (deaminating) (EC 1.4.3.2, 1.4.3.16), no gene assigned.
- Acetyl-CoA + L-Aspartate -> CoA + H+ + N-Acetyl-L-aspartate in the cytosol. Acetyl-CoA:L-aspartate N-acetyltransferase (EC 2.3.1.17), no gene assigned.
- L-Aspartate -> NH3 + Fumarate in the cytosol. L-Aspartate ammonia-lyase (EC 3.5.1.38, 4.3.1.1), no gene assigned.